Urea cycle in Acinetobacter baumannii TYTH 1
Subsystem of AGORA2 Acinetobacter baumannii TYTH 1, a genome-scale metabolic model of Acinetobacter baumannii TYTH 1, version 2.01. It holds 7 reactions and 9 genes.

reaction | equation | compartment | EC | gene rule | PMID
ACGS: N-acetylglutamate synthase | Acetyl-CoA + L-glutamate => N-acetyl-L-glutamate(2-) + CoA + H+ | cytosol | 2.3.1.1 | 1100841.3.1833_1.peg or 1100841.3.270_1.peg or 1100841.3.919_19_1.peg or 1100841.3.919_19_1.peg | -
ACODAr: Acetylornithine deacetylase, reversible | N(2)-acetyl-L-ornithine + H2O <=> Acetate + Ornithine | cytosol | 3.5.1.14, 3.5.1.16 | 1100841.3.14_14.peg or 1100841.3.1529_10.peg or 1100841.3.2429_8.peg or 1100841.3.3612_10.peg | -
OCBT: ornithine carbamoyltransferase | Carbamoyl phosphate + Ornithine <=> L-citrulline + H+ + phosphate | cytosol | 2.1.3.3 | 1100841.3.2481_21.peg | -
ORNDC: Ornithine Decarboxylase | H+ + Ornithine => CO2 + Putrescine | cytosol | 4.1.1.17 | - | -
SPMS: Spermidine Synthase | S-Adenosylmethioninamine + Putrescine => 5-Methylthioadenosine + H+ + Spermidine | cytosol | 2.5.1.16 | - | -
AGPR: N-acetyl-g-glutamyl-phosphate reductase | 2-acetamido-5-oxopentanoate + NADP+ + phosphate <=> N-acetyl-L-gamma-glutamyl phosphate(3-) + H+ + NADPH | cytosol | 1.2.1.38 | 1100841.3.1100.peg | -
G5SADs: L-Glutamate 5-Semialdehyde Dehydratase (Spontaneous) | L-Glutamate 5-semialdehyde => 1-Pyrroline-5-carboxylate + H2O + H+ | cytosol | - | - | -

Genes: 1100841.3.1833_1.peg, 1100841.3.270_1.peg, 1100841.3.919_19_1.peg, 1100841.3.14_14.peg, 1100841.3.1529_10.peg, 1100841.3.2429_8.peg, 1100841.3.3612_10.peg, 1100841.3.1100.peg, 1100841.3.2481_21.peg